Caprolactam degradation - Legionella pneumophila Paris (serogroup 1)
KEGG pathway lpp00930
Organism: Legionella pneumophila Paris (serogroup 1) (Prokaryotes > Bacteria > other Gammaproteobacteria > Legionella)
Projected from a reference pathway through KEGG orthologs, so not all of it need apply to this organism.
Class: Metabolism > Xenobiotics biodegradation and metabolism

Reactions:
* 5-Carboxy-2-pentenoyl-CoA => (3S)-3-Hydroxyadipyl-CoA. 5-Carboxy-2-pentenoyl-CoA + H2O <=> (3S)-3-Hydroxyadipyl-CoA (R06942, EC 4.2.1.17). Catalysed by 3-hydroxyacyl-CoA dehydrogenase / enoyl-CoA hydratase / 3-hydroxybutyryl-CoA epimerase: lpp1554.
* (3S)-3-Hydroxyadipyl-CoA => 3-Oxoadipyl-CoA. (3S)-3-Hydroxyadipyl-CoA + NAD+ <=> 3-Oxoadipyl-CoA + NADH + H+ (R06941, EC 1.1.1.35). Catalysed by 3-hydroxyacyl-CoA dehydrogenase / enoyl-CoA hydratase / 3-hydroxybutyryl-CoA epimerase: lpp1554.
* Cyclohexane => Cyclohexanol. Cyclohexane + Oxygen + NADH + H+ <=> Cyclohexanol + NAD+ + H2O (R06945, EC 1.14.15.3). Catalysed by alkane 1-monooxygenase: lpp3068.

Compounds on the reference map, across all species:
Cyclohexanone; Cyclohexylamine; Cyclohexanol; 2-Hydroxycyclohexan-1-one; N-(6-Aminohexanoyl)-6-aminohexanoate; epsilon-Caprolactone; 3-Oxoadipyl-CoA; 6-Aminohexanoate; Cyclohexylsulfamate; 6-Hydroxyhexan-6-olide; trans-1,2-Cyclohexanediol; 1,8-Diazacyclotetradecane-2,9-dione; Adipate semialdehyde; 6-Hydroxyhexanoic acid; Adipate; Cyclohexane-1,2-dione; epsilon-Caprolactam; Cyclohexane; N-Cyclohexylformamide; Cyclohexyl isocyanide; cis-1,2-Cyclohexanediol; Adipyl-CoA; 5-Carboxy-2-pentenoyl-CoA; (3S)-3-Hydroxyadipyl-CoA; [N-(6-Aminohexanoyl)]n; 6-Aminohexanoate cyclic oligomer

Related pathways:
* Benzoate degradation
